ARGSYN-SUCC-PWY in an organism or community that the file does not name
Subsystem of L_lactis_310 (DriesClose/Validation-PaRMMoSaHN), a genome-scale metabolic model of an organism or community that the file does not name. It holds 5 reactions and 5 genes.

1. hydrogen-carbonate:L-glutamine amido-ligase (ADP-forming, carbamate-phosphorylating) (rxn00414_c0), EC 6.3.5.5, 2.7.2.9
   H2O + 2 ATP + L-Glutamine + H2CO3 -> Phosphate + 2 H+ + 2 ADP + L-Glutamate + Carbamoylphosphate  (cytosol)
   Genes: MAHDIM_07725 and MAHDIM_09030
   KEGG R00575; MetaNetX MNXR96485

2. N2-succinyl-L-ornithine:2-oxoglutarate 5-aminotransferase (rxn02944_c0), EC 2.6.1.81
   2-Oxoglutarate + N2-Succinyl-L-ornithine <-> L-Glutamate + N-Succinyl-L-glutamate 5-semialdehyde  (cytosol)
   Genes: MAHDIM_04745
   KEGG R04217; MetaNetX MNXR104477

3. L-Citrulline:L-aspartate ligase (AMP-forming) (rxn01434_c0), EC 6.3.4.5
   ATP + Citrulline + L-Aspartate -> PPi + 2 H+ + AMP + L-Argininosuccinate  (cytosol)
   Genes: MAHDIM_00955
   MetaNetX MNXR95949

4. 2-(Nomega-L-arginino)succinate arginine-lyase (fumarate-forming) (rxn00802_c0), EC 4.3.2.1
   L-Argininosuccinate <-> L-Arginine + Fumarate  (cytosol)
   Genes: MAHDIM_00960
   MetaNetX MNXR95948

5. rxn07456 (rxn07456_c0), EC 6.3.5.5, 2.7.2.9
   2 ATP + NH3 + H2CO3 -> Phosphate + 2 H+ + 2 ADP + Carbamoylphosphate  (cytosol)
   Genes: MAHDIM_07725 and MAHDIM_09030
   KEGG R07641; MetaNetX MNXR96486